1262946.0 (lanl/friendlyNets): Reactions with no subsystem (part 1 of 2)
Organism: Roseburia sp. CAG:380
229 reactions and 192 genes.

reaction | equation | compartment | EC | gene rule | PMID
DNA replication | → DNA replication | cytosol | - | (CDC93543.1 and CDC92503.1 and (CDC93656.1 or CDC91954.1 or CDC91866.1) and (CDC92557.1 or CDC93293.1) and CDC94097.1 and (CDC94768.1 or CDC92507.1) and CDC94531.1 and CDC95335.1 and CDC94065.1 and (CDC92508.1 or CDC94769.1) and CDC94099.1 and CDC95372.1 and CDC92504.1 and CDC93791.1 and CDC92446.1 and CDC96528.1) or CDC93815.1 or CDC93182.1 or CDC93181.1 | -
biomass | 0.00719528 Mn2+ + 0.00309563 Stearoyllipoteichoic acid (n=24), linked, unsubstituted + 0.00309563 Stearoyllipoteichoic acid (n=24), linked, glucose substituted + 0.00719528 Heme + 0.0251172 Stearoylcardiolipin (B. subtilis) + 0.00309563 Stearoyllipoteichoic acid (n=24), linked, N-acetyl-D-glucosamine + 0.00309563 tcam + 0.00719528 GSH + 0.148326 L-Asparagine + 0.00309563 Stearoyllipoteichoic acid (n=24), linked, D-alanine substituted + 0.00719528 Cl- + 0.00719528 2-Demethylmenaquinone 8 + 0.0116907 dGTP + 0.00719528 S-Adenosyl-L-methionine + 0.409331 Glycine + 0.176189 L-Phenylalanine + RNA transcription + Protein biosynthesis + 0.00719528 Siroheme + 0.161028 L-Proline + 0.00719528 Calomide + 0.00719528 Tetrahydrofolate + 0.00719528 FAD + 0.0544956 L-Tryptophan + 0.0151845 TTP + 0.0424026 GTP + 0.00309563 glycerol teichoic acid (n=45), linked, unsubstituted + 0.11104 L-Tyrosine + 0.0251172 Phosphatidylglycerol dioctadecanoyl + 0.186842 L-Threonine + 0.267561 L-Alanine + 0.00719528 Sulfate + 0.0261242 CTP + 0.261005 L-Glutamine + 0.0251172 phosphatidylethanolamine dioctadecanoyl + 41.2914 ATP + 0.00719528 NADP + 0.056954 L-Cysteine + 0.00719528 Fe2+ + 0.00719528 BIOT + 0.193398 L-Arginine + 0.00719528 Putrescine + 0.34746 L-Leucine + 0.00719528 UDP-N-acetylglucosamine + 0.00719528 CoA + 0.00719528 ACP + 0.00719528 Spermidine + 0.148326 L-Aspartate + 0.00719528 TPP + 0.00309563 glycerol teichoic acid (n=45), linked, D-ala substituted + 0.00719528 Mg + 0.00309563 Bactoprenyl diphosphate + 0.00719528 NAD + DNA replication + 0.261005 L-Glutamate + 0.00309563 Peptidoglycan polymer (n subunits) + 0.0151845 dATP + 0.00719528 FMN + 0.00719528 Ca2+ + 0.00719528 K+ + 0.216753 L-Serine + 0.00719528 Zn2+ + 0.00719528 Menaquinone 8 + 0.307716 L-Valine + 41.257 H+ + 0.0819482 L-Histidine + 0.113498 L-Methionine + 0.0116907 dCTP + 0.00719528 Riboflavin + 0.270429 L-Isoleucine + 0.0282247 UTP + 0.00719528 5-Methyltetrahydrofolate + 0.00719528 fe3 + 0.323695 L-Lysine + 0.00719528 10-Formyltetrahydrofolate + 0.00309563 glycerol teichoic acid (n=45), linked, glucose substituted + 0.00719528 Ubiquinone-8 + 0.00719528 Co2+ + 0.00719528 Cu2+ + 0.00719528 Pyridoxal phosphate → 0.00719528 Dimethylbenzimidazole + Biomass + 0.00719528 Cobinamide + 41.2498 Phosphate + 0.00719528 apo-ACP + 41.257 ADP + 0.0123825 Peptidoglycan polymer (n-1 subunits) + 45.354 H2O + 0.184897 PPi | cytosol | - | - | -
Teichoic acid (glucose substituted) export | Prenol-45n teichoic acid-glucose substituted + Peptidoglycan polymer (n-1 subunits) ⇌ glycerol teichoic acid (n=45), linked, glucose substituted + H+ + Undecaprenylphosphate | cytosol | 3.6.3.40 | CDC93557.1 or CDC93869.1 or CDC92719.1 | -
Teichoic acid (unsubstituted) export | Prenol-45n teichoic acid + Peptidoglycan polymer (n-1 subunits) ⇌ glycerol teichoic acid (n=45), linked, unsubstituted + H+ + Undecaprenylphosphate | cytosol | 3.6.3.40 | CDC93557.1 or CDC93869.1 or CDC92719.1 | -
Teichoic acid (D-alanine substituted) export | Prenol-45n teichoic acid-alanine substituted + Peptidoglycan polymer (n-1 subunits) ⇌ glycerol teichoic acid (n=45), linked, D-ala substituted + H+ + Undecaprenylphosphate | cytosol | 3.6.3.40 | CDC93557.1 or CDC93869.1 or CDC92719.1 | -
Peptidoglycan subunit synthesis | Undecaprenyl-diphospho-N-acetylmuramoyl--N-acetylglucosamine-L-ala-D-glu-meso-2-6-diaminopimeloyl-D-ala-D-ala + Peptidoglycan polymer (n-1 subunits) ⇌ Bactoprenyl diphosphate + Peptidoglycan polymer (n subunits) | cytosol | - | CDC95376.1 or CDC92997.1 or CDC96347.1 | -
Sulfate adenyltransferase | GTP + Sulfate + H2O + ATP → GDP + APS + Phosphate + PPi + H+ | cytosol | - | (CDC95116.1 or CDC92579.1) and (CDC95117.1 or CDC92580.1) | -
10-Formyltetrahydrofolate:L-glutamate ligase (ADP-forming) | 10-Formyltetrahydrofolate + ATP + L-Glutamate → 10-Formyl-THF-L-glutamate + ADP + Phosphate + H+ | cytosol | 6.3.2.12, 6.3.2.17 | CDC95275.1 and CDC95275.1 | -
Lysophospholipase L1 (2-acylglycerophosphoethanolamine, n-C16:1) (periplasm) | 1-Acyl-sn-glycero-3-phosphoethanolamine hexadec-9-enoyl + H2O ⇌ Glycerophosphoethanolamine + hexadecenoate + H+ | cytosol | 3.1.1.5 | CDC96042.1 | -
Lysophospholipase L2 (2-acylglycerophosphoethanolamine, n-C12:0) | 2-Acyl-sn-glycero-3-phosphoethanolamine dodecanoyl + H2O ⇌ H+ + Glycerophosphoethanolamine + ddca | cytosol | 3.1.1.5 | CDC96042.1 | -
Lysophospholipase L1 (2-acylglycerophosphoethanolamine, n-C18:1) (periplasm) | L-2-Lysophosphatidylethanolamine + H2O ⇌ H+ + Glycerophosphoethanolamine + octadecenoate | cytosol | 3.1.1.5 | CDC96042.1 | -
Lysophospholipase L2 (2-acylglycerophosphoethanolamine, n-C16:0) | 2-Acyl-sn-glycero-3-phosphoethanolamine (n-C16:0) + H2O ⇌ Palmitate + H+ + Glycerophosphoethanolamine | cytosol | 3.1.1.5 | CDC96042.1 | -
Lysophospholipase L1 (2-acylglycerophosphotidate, n-C16:0) (periplasm) | 1-hexadecanoyl-sn-glycerol 3-phosphate + H2O ⇌ 2 H+ + Glycerol-3-phosphate + Palmitate | cytosol | 3.1.1.5 | CDC96042.1 | -
isopentadecanoyl-CDPdiacylglycerol:sn-glycerol-3-phosphate 3-phosphatidyltransferase | Glycerol-3-phosphate + CDP-1,2-diisopentadecanoylglycerol ⇌ Diisopentadecanoylphosphatidylglycerophosphate + CMP | cytosol | 2.7.8.5 | CDC93809.1 | -
isopentadecanoyl-Phosphatidylglycerophosphate phosphohydrolase | H2O + Diisopentadecanoylphosphatidylglycerophosphate → Diisopentadecanoylphosphatidylglycerol + Phosphate + H+ | cytosol | 3.1.3.27 | CDC92761.1 | -
anteisopentadecanoyl-glycerol-3-phosphate O-acyltransferase | fa4coa + Glycerol-3-phosphate → 1-anteisopentadecanoyl-sn-glycerol 3-phosphate + CoA | cytosol | 2.3.1.15 | CDC92790.1 | -
anteisopentadecanoyl-1-acylglycerol-3-phosphate O-acyltransferase | fa4coa + 1-anteisopentadecanoyl-sn-glycerol 3-phosphate → CoA + H+ + 1,2-dianteisopentadecanoyl-sn-glycerol 3-phosphate | cytosol | 2.3.1.51 | CDC95265.1 | -
anteisopentadecanoyl-phosphatidate cytidylyltransferase | 1,2-dianteisopentadecanoyl-sn-glycerol 3-phosphate + CTP → PPi + H+ + CDP-1,2-dianteisopentadecanoylglycerol | cytosol | 2.7.7.41 | CDC93173.1 | -
anteisopentadecanoyl-CDPdiacylglycerol-serine O-phosphatidyltransferase | CDP-1,2-dianteisopentadecanoylglycerol + L-Serine → Dianteisopentadecanoylphosphatidylserine + CMP + 2 H+ | cytosol | 2.7.8.8 | CDC94917.1 | -
anteisopentadecanoyl-phosphatidylserine decarboxylase | 2 H+ + Dianteisopentadecanoylphosphatidylserine → Dianteisopentadecanoylphosphatidylethanolamine + CO2 | cytosol | 4.1.1.65 | CDC94918.1 | -
anteisopentadecanoyl-CDPdiacylglycerol:sn-glycerol-3-phosphate 3-phosphatidyltransferase | Glycerol-3-phosphate + CDP-1,2-dianteisopentadecanoylglycerol ⇌ Dianteisopentadecanoylphosphatidylglycerophosphate + CMP | cytosol | 2.7.8.5 | CDC93809.1 | -
anteisopentadecanoyl-Phosphatidylglycerophosphate phosphohydrolase | H2O + Dianteisopentadecanoylphosphatidylglycerophosphate → Dianteisopentadecanoylphosphatidylglycerol + Phosphate + H+ | cytosol | 3.1.3.27 | CDC92761.1 | -
isoheptadecanoyl-glycerol-3-phosphate O-acyltransferase | fa11coa + Glycerol-3-phosphate → 1-isoheptadecanoyl-sn-glycerol 3-phosphate + CoA | cytosol | 2.3.1.15 | CDC92790.1 | -
isoheptadecanoyl-1-acylglycerol-3-phosphate O-acyltransferase | fa11coa + 1-isoheptadecanoyl-sn-glycerol 3-phosphate → 1,2-diisoheptadecanoyl-sn-glycerol 3-phosphate + CoA + H+ | cytosol | 2.3.1.51 | CDC95265.1 | -
isoheptadecanoyl-phosphatidate cytidylyltransferase | CTP + 1,2-diisoheptadecanoyl-sn-glycerol 3-phosphate → PPi + H+ + CDP-1,2-diisoheptadecanoylglycerol | cytosol | 2.7.7.41 | CDC93173.1 | -
isoheptadecanoyl-CDPdiacylglycerol-serine O-phosphatidyltransferase | CDP-1,2-diisoheptadecanoylglycerol + L-Serine → Diisoheptadecanoylphosphatidylserine + CMP + 2 H+ | cytosol | 2.7.8.8 | CDC94917.1 | -
isoheptadecanoyl-phosphatidylserine decarboxylase | 2 H+ + Diisoheptadecanoylphosphatidylserine → Diisoheptadecanoylphosphatidylethanolamine + CO2 | cytosol | 4.1.1.65 | CDC94918.1 | -
isoheptadecanoyl-CDPdiacylglycerol:sn-glycerol-3-phosphate 3-phosphatidyltransferase | Glycerol-3-phosphate + CDP-1,2-diisoheptadecanoylglycerol ⇌ CMP + Diisoheptadecanoylphosphatidylglycerophosphate | cytosol | 2.7.8.5 | CDC93809.1 | -
isoheptadecanoyl-Phosphatidylglycerophosphate phosphohydrolase | Diisoheptadecanoylphosphatidylglycerophosphate + H2O → Diisoheptadecanoylphosphatidylglycerol + Phosphate + H+ | cytosol | 3.1.3.27 | CDC92761.1 | -
Lysophospholipase L2 (2-acylglycerophosphotidate, n-C12:0) | 2-dodecanoyl-sn-glycerol 3-phosphate + H2O ⇌ ddca + 2 H+ + Glycerol-3-phosphate | cytosol | 3.1.1.5 | CDC96042.1 | -
Lysophospholipase L1 (2-acylglycerophosphotidate, n-C12:0) (periplasm) | 1-dodecanoyl-sn-glycerol 3-phosphate + H2O ⇌ H+ + Glycerol-3-phosphate + ddca | cytosol | 3.1.1.5 | CDC96042.1 | -
Lysophospholipase L2 (2-acylglycerophosphotidate, n-C18:1) | 2-octadec-11-enoyl-sn-glycerol 3-phosphate + H2O ⇌ octadecenoate + 2 H+ + Glycerol-3-phosphate | cytosol | 3.1.1.5 | CDC96042.1 | -
Lysophospholipase L1 (2-acylglycerophosphotidate, n-C18:1) (periplasm) | 1-octadec-11-enoyl-sn-glycerol 3-phosphate + H2O ⇌ 2 H+ + Glycerol-3-phosphate + octadecenoate | cytosol | 3.1.1.5 | CDC96042.1 | -
glycerol-3-phosphate acyltransferase (C18:0) | Octadecanoyl-ACP + H+ + Glycerol-3-phosphate → 1-octadecanoyl-sn-glycerol 3-phosphate + ACP | cytosol | 2.3.1.15 | CDC92790.1 | -
acyl-[acyl-carrier-protein] synthetase  (n-C16:1) | ATP + ACP + hexadecenoate → Hexadecenoyl-ACP + PPi + AMP + 2 H+ | cytosol | 6.2.1.20 | CDC92625.1 | -
1-hexadec-7-enoyl-sn-glycerol 3-phosphate O-acyltransferase (n-C16:1) | 1-hexadec-9-enoyl-sn-glycerol 3-phosphate + H+ + Hexadecenoyl-ACP → ACP + 1,2-dihexadec-9-enoyl-sn-glycerol 3-phosphate | cytosol | 2.3.1.51 | CDC95265.1 | -
laurate-[acyl-carrier-protein] ligase | ATP + ddca + ACP → PPi + AMP + H+ + Dodecanoyl-ACP | cytosol | 6.2.1.20 | CDC92625.1 | -
1-tetradecanoyl-sn-glycerol 3-phosphate O-acyltransferase (n-C12:0) | Dodecanoyl-ACP + H+ + 1-dodecanoyl-sn-glycerol 3-phosphate → 1,2-didodecanoyl-sn-glycerol 3-phosphate + ACP | cytosol | 2.3.1.51 | CDC95265.1 | -
acyl-[acyl-carrier-protein] synthetase  (n-C14:1) | ATP + ACP + tetradecenoate → PPi + AMP + 2 H+ + Tetradecenoyl-ACP | cytosol | 6.2.1.20 | CDC92625.1 | -
1-tetradec-7-enoyl-sn-glycerol 3-phosphate O-acyltransferase (n-C14:1) | Tetradecenoyl-ACP + H+ + 1-tetradec-7-enoyl-sn-glycerol 3-phosphate → ACP + 1,2-ditetradec-7-enoyl-sn-glycerol 3-phosphate | cytosol | 2.3.1.51 | CDC95265.1 | -
CDP-diacylglycerol synthetase (n-C14:1) | 1,2-ditetradec-7-enoyl-sn-glycerol 3-phosphate + CTP → CDP-1,2-ditetradec-7-enoylglycerol + PPi + H+ | cytosol | 2.7.7.41 | CDC93173.1 | -
Phosphatidylglycerol synthase (n-C14:1) | Glycerol-3-phosphate + CDP-1,2-ditetradec-7-enoylglycerol ⇌ CMP + Phosphatidylglycerophosphate ditetradec-7-enoyl | cytosol | 2.7.8.5 | CDC93809.1 | -
phosphatidylglycerol phosphate phosphatase (n-C14:1) | Phosphatidylglycerophosphate ditetradec-7-enoyl + H2O → Phosphatidylglycerol ditetradec-7-enoyl + Phosphate + H+ | cytosol | 3.1.3.27 | CDC92761.1 | -
Phosphatidylserine syntase (n-C14:1) | L-Serine + CDP-1,2-ditetradec-7-enoylglycerol → CMP + 2 H+ + phosphatidylserine ditetradec-7-enoyl | cytosol | 2.7.8.8 | CDC94917.1 | -
Phosphatidylserine decarboxylase (n-C14:1) | phosphatidylserine ditetradec-7-enoyl + 2 H+ → phosphatidylethanolamine ditetradec-7-enoyl + CO2 | cytosol | 4.1.1.65 | CDC94918.1 | -
glycerol-3-phosphate acyltransferase (C14:1) | 2 H+ + Glycerol-3-phosphate + Tetradecenoyl-ACP → ACP + 1-tetradec-7-enoyl-sn-glycerol 3-phosphate | cytosol | 2.3.1.15 | CDC92625.1 or CDC92790.1 | -
Lysophospholipase L1 (2-acylglycerophosphotidate, n-C14:1) (periplasm) | 1-tetradec-7-enoyl-sn-glycerol 3-phosphate + H2O → tetradecenoate + 2 H+ + Glycerol-3-phosphate | cytosol | 3.1.1.5 | CDC96042.1 | -
Phosphatidylglycerol synthase (n-C16:0) | CDP-1,2-dihexadecanoylglycerol + Glycerol-3-phosphate ⇌ Phosphatidylglycerophosphate dihexadecanoyl + CMP | cytosol | 2.7.8.5 | CDC93809.1 | -
phosphatidylglycerol phosphate phosphatase (n-C16:0) | H2O + Phosphatidylglycerophosphate dihexadecanoyl → Phosphatidylglycerol dihexadecanoyl + Phosphate + H+ | cytosol | 3.1.3.27 | CDC92761.1 | -
Phosphatidylglycerol synthase (n-C18:1) | CDP-1,2-dioctadec-11-enoylglycerol + Glycerol-3-phosphate ⇌ Phosphatidylglycerophosphate dioctadec-11-enoyl + CMP | cytosol | 2.7.8.5 | CDC93809.1 | -
phosphatidylglycerol phosphate phosphatase (n-C18:1) | H2O + Phosphatidylglycerophosphate dioctadec-11-enoyl → Phosphatidylglycerol dioctadec-11-enoyl + Phosphate + H+ | cytosol | 3.1.3.27 | CDC92761.1 | -
Lysophospholipase L2 (2-acylglycerophosphotidate, n-C18:0) | 2-octadecanoyl-sn-glycerol 3-phosphate + H2O ⇌ ocdca + 2 H+ + Glycerol-3-phosphate | cytosol | 3.1.1.5 | CDC96042.1 | -
isopentadecanoyl-glycerol-3-phosphate O-acyltransferase | fa3coa + Glycerol-3-phosphate → 1-isopentadecanoyl-sn-glycerol 3-phosphate + CoA | cytosol | 2.3.1.15 | CDC92790.1 | -
isopentadecanoyl-1-acylglycerol-3-phosphate O-acyltransferase | fa3coa + 1-isopentadecanoyl-sn-glycerol 3-phosphate → 1,2-diisopentadecanoyl-sn-glycerol 3-phosphate + CoA + H+ | cytosol | 2.3.1.51 | CDC95265.1 | -
isopentadecanoyl-phosphatidate cytidylyltransferase | CTP + 1,2-diisopentadecanoyl-sn-glycerol 3-phosphate → PPi + H+ + CDP-1,2-diisopentadecanoylglycerol | cytosol | 2.7.7.41 | CDC93173.1 | -
isopentadecanoyl-CDPdiacylglycerol-serine O-phosphatidyltransferase | L-Serine + CDP-1,2-diisopentadecanoylglycerol → CMP + 2 H+ + Diisopentadecanoylphosphatidylserine | cytosol | 2.7.8.8 | CDC94917.1 | -
isopentadecanoyl-phosphatidylserine decarboxylase | Diisopentadecanoylphosphatidylserine + 2 H+ → Diisopentadecanoylphosphatidylethanolamine + CO2 | cytosol | 4.1.1.65 | CDC94918.1 | -
Lysophospholipase L1 (2-acylglycerophosphotidate, n-C18:0) (periplasm) | H2O + 1-octadecanoyl-sn-glycerol 3-phosphate ⇌ H+ + Glycerol-3-phosphate + ocdca | cytosol | 3.1.1.5 | CDC96042.1 | -
isohexadecanoyl-CDPdiacylglycerol:sn-glycerol-3-phosphate 3-phosphatidyltransferase | Glycerol-3-phosphate + CDP-1,2-diisohexadecanoylglycerol ⇌ CMP + Diisohexadecanoylphosphatidylglycerophosphate | cytosol | 2.7.8.5 | CDC93809.1 | -
isohexadecanoyl-Phosphatidylglycerophosphate phosphohydrolase | Diisohexadecanoylphosphatidylglycerophosphate + H2O → Diisohexadecanoylphosphatidylglycerol + Phosphate + H+ | cytosol | 3.1.3.27 | CDC92761.1 | -
Lysophospholipase L2 (2-acylglycerophosphotidate, n-C16:1) | 2-hexadec-9-enoyl-sn-glycerol 3-phosphate + H2O ⇌ 2 H+ + Glycerol-3-phosphate + hexadecenoate | cytosol | 3.1.1.5 | CDC96042.1 | -
glycerol-3-phosphate acyltransferase (C12:0) | Glycerol-3-phosphate + Dodecanoyl-ACP → ACP + 1-dodecanoyl-sn-glycerol 3-phosphate | cytosol | 2.3.1.15 | CDC92625.1 or CDC92790.1 | -
Phosphatidylglycerol synthase (n-C18:0) | Glycerol-3-phosphate + CDP-1,2-dioctadecanoylglycerol ⇌ CMP + Phosphatidylglycerophosphate dioctadecanoyl | cytosol | 2.7.8.5 | CDC93809.1 | -
phosphatidylglycerol phosphate phosphatase (n-C18:0) | Phosphatidylglycerophosphate dioctadecanoyl + H2O → Phosphatidylglycerol dioctadecanoyl + Phosphate + H+ | cytosol | 3.1.3.27 | CDC92761.1 | -
stearoyl-cardiolipin synthase | 2 Phosphatidylglycerol dioctadecanoyl → Glycerol + Stearoylcardiolipin (B. subtilis) | cytosol | - | - | -
Lysophospholipase L2 (2-acylglycerophosphotidate, n-C16:0) | 2-hexadecanoyl-sn-glycerol 3-phosphate + H2O ⇌ 2 H+ + Glycerol-3-phosphate + Palmitate | cytosol | 3.1.1.5 | CDC96042.1 | -
glycerol-3-phosphate acyltransferase (C14:0) | Glycerol-3-phosphate + Myristoyl-ACP → ACP + 1-tetradecanoyl-sn-glycerol 3-phosphate | cytosol | 2.3.1.15 | CDC92790.1 | -
1-tetradecanoyl-sn-glycerol 3-phosphate O-acyltransferase (n-C14:0) | Myristoyl-ACP + 1-tetradecanoyl-sn-glycerol 3-phosphate + H+ → ACP + 1,2-ditetradecanoyl-sn-glycerol 3-phosphate | cytosol | 2.3.1.51 | CDC93005.1 or CDC95265.1 | -
CDP-diacylglycerol synthetase (n-C14:0) | CTP + 1,2-ditetradecanoyl-sn-glycerol 3-phosphate → PPi + H+ + CDP-1,2-ditetradecanoylglycerol | cytosol | 2.7.7.41 | CDC93173.1 | -
Phosphatidylserine syntase (n-C14:0) | CDP-1,2-ditetradecanoylglycerol + L-Serine → phosphatidylserine ditetradecanoyl + CMP + 2 H+ | cytosol | 2.7.8.8 | CDC94917.1 | -
Phosphatidylserine decarboxylase (n-C14:0) | 2 H+ + phosphatidylserine ditetradecanoyl → phosphatidylethanolamine ditetradecanoyl + CO2 | cytosol | 4.1.1.65 | CDC94918.1 | -
Phosphatidylglycerol synthase (n-C14:0) | Glycerol-3-phosphate + CDP-1,2-ditetradecanoylglycerol ⇌ CMP + Phosphatidylglycerophosphate ditetradecanoyl | cytosol | 2.7.8.5 | CDC93809.1 | -
phosphatidylglycerol phosphate phosphatase (n-C14:0) | Phosphatidylglycerophosphate ditetradecanoyl + H2O → Phosphatidylglycerol ditetradecanoyl + Phosphate + H+ | cytosol | 3.1.3.27 | CDC92761.1 | -
myristoyl-1-acylglycerol-3-phosphate O-acyltransferase | H+ + Myristoyl-CoA + 1-tetradecanoyl-sn-glycerol 3-phosphate → CoA + 1,2-ditetradecanoyl-sn-glycerol 3-phosphate | cytosol | 2.3.1.51 | CDC95265.1 | -
Lysophospholipase L1 (2-acylglycerophosphotidate, n-C14:0) (periplasm) | H2O + 1-tetradecanoyl-sn-glycerol 3-phosphate ⇌ H+ + Glycerol-3-phosphate + Myristic acid | cytosol | 3.1.1.5 | CDC96042.1 | -
isotetradecanoyl-glycerol-3-phosphate O-acyltransferase | Glycerol-3-phosphate + fa1coa → CoA + 1-isotetradecanoyl-sn-glycerol 3-phosphate | cytosol | 2.3.1.15 | CDC92790.1 | -
isotetradecanoyl-1-acylglycerol-3-phosphate O-acyltransferase | fa1coa + 1-isotetradecanoyl-sn-glycerol 3-phosphate → CoA + H+ + 1,2-diisotetradecanoyl-sn-glycerol 3-phosphate | cytosol | 2.3.1.51 | CDC95265.1 | -
isotetradecanoyl-phosphatidate cytidylyltransferase | 1,2-diisotetradecanoyl-sn-glycerol 3-phosphate + CTP → PPi + H+ + CDP-1,2-diisotetradecanoylglycerol | cytosol | 2.7.7.41 | CDC93173.1 | -
isotetradecanoyl-CDPdiacylglycerol-serine O-phosphatidyltransferase | CDP-1,2-diisotetradecanoylglycerol + L-Serine → Diisotetradecanoylphosphatidylserine + CMP + 2 H+ | cytosol | 2.7.8.8 | CDC94917.1 | -
isotetradecanoyl-phosphatidylserine decarboxylase | 2 H+ + Diisotetradecanoylphosphatidylserine → Diisotetradecanoylphosphatidylethanolamine + CO2 | cytosol | 4.1.1.65 | CDC94918.1 | -
isotetradecanoyl-CDPdiacylglycerol:sn-glycerol-3-phosphate 3-phosphatidyltransferase | Glycerol-3-phosphate + CDP-1,2-diisotetradecanoylglycerol ⇌ CMP + Diisotetradecanoylphosphatidylglycerophosphate | cytosol | 2.7.8.5 | CDC93809.1 | -
isotetradecanoyl-Phosphatidylglycerophosphate phosphohydrolase | Diisotetradecanoylphosphatidylglycerophosphate + H2O → Diisotetradecanoylphosphatidylglycerol + Phosphate + H+ | cytosol | 3.1.3.27 | CDC92761.1 | -
myristoyl-glycerol-3-phosphate O-acyltransferase | Glycerol-3-phosphate + Myristoyl-CoA → CoA + 1-tetradecanoyl-sn-glycerol 3-phosphate | cytosol | 2.3.1.15 | CDC92790.1 | -
glycerol-3-phosphate acyltransferase (C18:1) | 2 H+ + Glycerol-3-phosphate + Octadecenoyl-ACP → ACP + 1-octadec-11-enoyl-sn-glycerol 3-phosphate | cytosol | 2.3.1.15 | CDC92790.1 | -
1-octadec-7-enoyl-sn-glycerol 3-phosphate O-acyltransferase (n-C18:1) | Octadecenoyl-ACP + H+ + 1-octadec-11-enoyl-sn-glycerol 3-phosphate → 1,2-dioctadec-11-enoyl-sn-glycerol 3-phosphate + ACP | cytosol | 2.3.1.51 | CDC93005.1 or CDC95265.1 | -
CDP-diacylglycerol synthetase (n-C18:1) | CTP + 1,2-dioctadec-11-enoyl-sn-glycerol 3-phosphate → PPi + H+ + CDP-1,2-dioctadec-11-enoylglycerol | cytosol | 2.7.7.41 | CDC93173.1 | -
Phosphatidylserine syntase (n-C18:1) | L-Serine + CDP-1,2-dioctadec-11-enoylglycerol → phosphatidylserine dioctadec-11-enoyl + CMP + 2 H+ | cytosol | 2.7.8.8 | CDC94917.1 | -
Phosphatidylserine decarboxylase (n-C18:1) | 2 H+ + phosphatidylserine dioctadec-11-enoyl → phosphatidylethanolamine dioctadec-11-enoyl + CO2 | cytosol | 4.1.1.65 | CDC94918.1 | -
isohexadecanoyl-glycerol-3-phosphate O-acyltransferase | Glycerol-3-phosphate + fa6coa → CoA + 1-isohexadecanoyl-sn-glycerol 3-phosphate | cytosol | 2.3.1.15 | CDC92790.1 | -
isohexadecanoyl-1-acylglycerol-3-phosphate O-acyltransferase | fa6coa + 1-isohexadecanoyl-sn-glycerol 3-phosphate → CoA + H+ + 1,2-diisohexadecanoyl-sn-glycerol 3-phosphate | cytosol | 2.3.1.51 | CDC95265.1 | -
isohexadecanoyl-phosphatidate cytidylyltransferase | 1,2-diisohexadecanoyl-sn-glycerol 3-phosphate + CTP → PPi + H+ + CDP-1,2-diisohexadecanoylglycerol | cytosol | 2.7.7.41 | CDC93173.1 | -
isohexadecanoyl-CDPdiacylglycerol-serine O-phosphatidyltransferase | CDP-1,2-diisohexadecanoylglycerol + L-Serine → Diisohexadecanoylphosphatidylserine + CMP + 2 H+ | cytosol | 2.7.8.8 | CDC94917.1 | -
isohexadecanoyl-phosphatidylserine decarboxylase | 2 H+ + Diisohexadecanoylphosphatidylserine → Diisohexadecanoylphosphatidylethanolamine + CO2 | cytosol | 4.1.1.65 | CDC94918.1 | -
Lysophospholipase L2 (2-acylglycerophosphotidate, n-C14:0) | 2-tetradecanoyl-sn-glycerol 3-phosphate + H2O ⇌ 2 H+ + Glycerol-3-phosphate + Myristic acid | cytosol | 3.1.1.5 | CDC96042.1 | -
anteisoheptadecanoyl-glycerol-3-phosphate O-acyltransferase | Glycerol-3-phosphate + fa12coa → CoA + 1-anteisoheptadecanoyl-sn-glycerol 3-phosphate | cytosol | 2.3.1.15 | CDC92790.1 | -
anteisoheptadecanoyl-1-acylglycerol-3-phosphate O-acyltransferase | fa12coa + 1-anteisoheptadecanoyl-sn-glycerol 3-phosphate → 1,2-dianteisoheptadecanoyl-sn-glycerol 3-phosphate + CoA + H+ | cytosol | 2.3.1.51 | CDC95265.1 | -
anteisoheptadecanoyl-phosphatidate cytidylyltransferase | CTP + 1,2-dianteisoheptadecanoyl-sn-glycerol 3-phosphate → PPi + H+ + CDP-1,2-dianteisoheptadecanoylglycerol | cytosol | 2.7.7.41 | CDC93173.1 | -
anteisoheptadecanoyl-CDPdiacylglycerol-serine O-phosphatidyltransferase | CDP-1,2-dianteisoheptadecanoylglycerol + L-Serine → Dianteisoheptadecanoylphosphatidylserine + CMP + 2 H+ | cytosol | 2.7.8.8 | CDC94917.1 | -
anteisoheptadecanoyl-phosphatidylserine decarboxylase | 2 H+ + Dianteisoheptadecanoylphosphatidylserine → Dianteisoheptadecanoylphosphatidylethanolamine + CO2 | cytosol | 4.1.1.65 | CDC94918.1 | -
anteisoheptadecanoyl-CDPdiacylglycerol:sn-glycerol-3-phosphate 3-phosphatidyltransferase | Glycerol-3-phosphate + CDP-1,2-dianteisoheptadecanoylglycerol ⇌ CMP + Dianteisoheptadecanoylphosphatidylglycerophosphate | cytosol | 2.7.8.5 | CDC93809.1 | -
anteisoheptadecanoyl-Phosphatidylglycerophosphate phosphohydrolase | Dianteisoheptadecanoylphosphatidylglycerophosphate + H2O → Dianteisoheptadecanoylphosphatidylglycerol + Phosphate + H+ | cytosol | 3.1.3.27 | CDC92761.1 | -
glycerol-3-phosphate: acyl-coa acyltransferase (16:0) | Palmitoyl-CoA + H+ + Glycerol-3-phosphate → CoA + 1-hexadecanoyl-sn-glycerol 3-phosphate | cytosol | 2.3.1.15 | CDC92790.1 | -
1-hexadecanoyl-sn-glycerol 3-phosphate O-acyltransferase (n-C16:0) | Palmitoyl-ACP + H+ + 1-hexadecanoyl-sn-glycerol 3-phosphate → 1,2-dihexadecanoyl-sn-glycerol 3-phosphate + ACP | cytosol | 2.3.1.51 | CDC95265.1 | -
CDP-diacylglycerol synthetase (n-C16:0) | CTP + 1,2-dihexadecanoyl-sn-glycerol 3-phosphate → PPi + H+ + CDP-1,2-dihexadecanoylglycerol | cytosol | 2.7.7.41 | CDC93173.1 | -
Phosphatidylserine syntase (n-C16:0) | L-Serine + CDP-1,2-dihexadecanoylglycerol → CMP + 2 H+ + phosphatidylserine dihexadecanoyl | cytosol | 2.7.8.8 | CDC94917.1 | -
Phosphatidylserine decarboxylase (n-C16:0) | phosphatidylserine dihexadecanoyl + 2 H+ → phosphatidylethanolamine dihexadecanoyl + CO2 | cytosol | 4.1.1.65 | CDC94918.1 | -
palmitoyl-1-acylglycerol-3-phosphate O-acyltransferase | Palmitoyl-CoA + 1-hexadecanoyl-sn-glycerol 3-phosphate → CoA + 1,2-dihexadecanoyl-sn-glycerol 3-phosphate | cytosol | 2.3.1.51 | CDC95265.1 | -
glycerol-3-phosphate acyltransferase (C16:1) | 2 H+ + Glycerol-3-phosphate + Hexadecenoyl-ACP → ACP + 1-hexadec-9-enoyl-sn-glycerol 3-phosphate | cytosol | 2.3.1.15 | CDC92790.1 | -